Thiamine metabolism in an organism or community that the file does not name
Subsystem of GEM_coregenes_L_reuteri_in_MRS (Wannesvb/2025_GEMS_syncom_vagina), a genome-scale metabolic model of an organism or community that the file does not name. It holds 3 reactions and 2 genes.
The model file names no subsystems; reactions are grouped by the subsystem or pathway that their identifiers have in BiGG, VMH, KEGG or MetaCyc, so a group may be only a fragment of its pathway.

- H2O + Thiamin monophosphate -> Phosphate + Thiamin in the cytosol. Thiamin phosphatase (EC 3.1.3.2), encoded by GCF_020785275_1_ASM2078527v1_protein_faa_WP_003675745_1.
- ATP + Thiamin -> AMP + H+ + Thiamine diphosphate in the cytosol. Thiamine diphosphokinase (EC 2.7.6.2), encoded by GCF_022509245_1_ASM2250924v1_protein_faa_WP_019253989_1.
- H2O + Thiamin -> 4-Amino-5-hydroxymethyl-2-methylpyrimidine + 4-Methyl-5-(2-hydroxyethyl)-thiazole + H+ in the cytosol. Thiaminase (EC 3.5.99.2), no gene assigned.

Genes: GCF_020785275_1_ASM2078527v1_protein_faa_WP_003675745_1, GCF_022509245_1_ASM2250924v1_protein_faa_WP_019253989_1